Cell Envelope Biosynthesis, Cellulose Metabolism in an organism or community that the file does not name
Subsystem of SRR9219941.asm1 (Gibbons-Lab/2021_microbiome_course_data), a genome-scale metabolic model of an organism or community that the file does not name. It holds 3 reactions and 5 genes.
The model file names no subsystems; reactions are grouped by the subsystem or pathway that their identifiers have in BiGG, VMH, KEGG or MetaCyc, so a group may be only a fragment of its pathway.

1. Cellulose synthase  UDP forming
   H2O [cytosol] + 4 UDPglucose [cytosol] -> Cellulose (n=4 repeating units) [periplasm] + 4 H+ [cytosol] + 4 UDP [cytosol]
   Genes: k141_88_30 and k141_88_31 and k141_88_33

2. Endo 1 4 D glucanase cellolose
   Cellulose (n=4 repeating units) + H2O -> 2 Cellobiose  (periplasm)
   Genes: k141_88_32

3. Beta glucosidase  periplasmic
   Cellobiose + H2O -> 2 D-Glucose  (periplasm)
   Genes: k141_122_35

Genes: k141_122_35, k141_88_32, k141_88_30, k141_88_31, k141_88_33